pairedModel_3B05_Kbase.sbml_I3M17_Kbase (ashi198/FBA_analysis): genome-scale metabolic model of an organism or community that the file does not name
File pairedModel_3B05_Kbase.sbml_I3M17_Kbase.sbml.mat in the GitHub repository ashi198/FBA_analysis.

The model has 2584 reactions, 2415 metabolites and 0 genes. Metabolites by compartment: cytosol_0 2088, extracellular space 200, compartment u 127.
The model file names no subsystems; reactions are grouped by the subsystem or pathway that their identifiers have in BiGG, VMH, KEGG or MetaCyc, so a group may be only a fragment of its pathway.

Subsystems (reactions, genes):
- Reactions with no subsystem: 2012, 0
- Transport: 237, 0
- Transport, intercellular: 200, 0
- Exchange: 127, 0
- Exchange and demand reactions: 6, 0
- Demand: 2, 0

Biomass reaction GramNegativeBiomass auto biomass: 40.1102 ATP + 0.50987 Glycine + 0.00280616 GSH + 0.179456 L Serine + 0.00280616 CoA + 0.00280616 UDP N acetylglucosamine + 35.5403 H2O + 0.219088 L Glutamate + 0.0761465 L Cysteine + 0.00280616 NAD + 0.00280616 FAD + 0.0145795 dCTP + 0.00280616 TPP + 0.285438 L Lysine + 0.00280616 ACP + DNA replication + 0.00280616 Ubiquinone 8 + 0.200831 L Aspartate + 0.135407 GTP + 0.00280616 Sulfate + 0.00280616 NADP + 0.0841036 CTP + 0.00280616 10 Formyltetrahydrofolate + 0.00280616 Putrescine + 0.00280616 5 Methyltetrahydrofolate + 0.00280616 S Adenosyl L methionine + 0.154519 L Phenylalanine + 0.184355 L Proline + 0.00280616 Pyridoxal phosphate + 0.219088 L Glutamine + 0.200831 L Asparagine + 0.0311453 phosphatidylethanolamine dioctadecanoyl + 0.427934 L Alanine + 0.00280616 Menaquinone 8 + 0.0311453 Phosphatidylglycerol dioctadecanoyl + 0.00280616 2 Demethylmenaquinone 8 + 0.00280616 Ca2 plus + 0.00280616 Cu2 plus + 0.00280616 Tetrahydrofolate + 0.246697 L Arginine + 0.0908319 UTP + 0.375389 L Leucine + 0.0174633 TTP + 0.0145795 dGTP + 0.00280616 K plus + 0.120677 L Tyrosine + 0.127801 L Methionine + 0.00280616 Heme + 0.00280616 Riboflavin + 0.00280616 FMN + 0.241799 L Isoleucine + 0.00280616 Zn2 plus + 0.0174633 dATP + 0.211073 L Threonine + 0.0792636 L Histidine + RNA transcription + 0.00280616 Spermidine + 0.352233 L Valine + 0.00280616 BIOT + Protein biosynthesis + 0.0472019 L Tryptophan + 0.00280616 Mg + 0.00280616 Co2 plus + 0.00280616 Calomide + 0.00280616 fe3 + 0.00280616 Cl + 0.00280616 Fe2 plus + 0.00280616 Siroheme + 0.0250106 Bactoprenyl diphosphate + 0.0250106 Peptidoglycan polymer n subunits + 0.0250106 core oligosaccharide lipid A + 0.00280616 Mn2 plus + 0.0311453 Stearoylcardiolipin B subtilis => 0.484604 PPi + 40 H plus + 40 ADP + 39.9972 Phosphate + 0.00280616 apo ACP + 0.00280616 Cobinamide + 0.00280616 Dimethylbenzimidazole + 0.0250106 Peptidoglycan polymer n 1 subunits + Biomass

Biomass reaction GramNegativeBiomass auto biomass: 0.00280616 TPP + 0.179456 L Serine + 0.00280616 CoA + 40.1102 ATP + 0.00280616 UDP N acetylglucosamine + 0.00280616 NAD + 0.0123374 dCTP + 0.00280616 NADP + 35.5403 H2O + 0.00280616 ACP + DNA replication + 0.00280616 Ubiquinone 8 + 0.50987 Glycine + 0.200831 L Aspartate + 0.135407 GTP + 0.00280616 Sulfate + 0.0841036 CTP + 0.0761465 L Cysteine + 0.219088 L Glutamate + 0.00280616 10 Formyltetrahydrofolate + 0.00280616 5 Methyltetrahydrofolate + 0.00280616 S Adenosyl L methionine + 0.0197078 dATP + 0.154519 L Phenylalanine + 0.427934 L Alanine + 0.00280616 Pyridoxal phosphate + 0.219088 L Glutamine + 0.200831 L Asparagine + 0.00280616 Menaquinone 8 + 0.00280616 2 Demethylmenaquinone 8 + 0.0311453 phosphatidylethanolamine dioctadecanoyl + 0.00280616 Ca2 plus + 0.00280616 Cu2 plus + 0.00280616 Tetrahydrofolate + 0.246697 L Arginine + 0.0908319 UTP + 0.0197078 TTP + 0.184355 L Proline + 0.0123374 dGTP + 0.00280616 K plus + 0.120677 L Tyrosine + 0.127801 L Methionine + 0.00280616 Heme + 0.00280616 Riboflavin + 0.00280616 FMN + 0.241799 L Isoleucine + 0.211073 L Threonine + RNA transcription + 0.352233 L Valine + 0.0472019 L Tryptophan + 0.375389 L Leucine + 0.00280616 BIOT + Protein biosynthesis + 0.0792636 L Histidine + 0.00280616 FAD + 0.285438 L Lysine + 0.00280616 Mg + 0.00280616 Fe2 plus + 0.00280616 Co2 plus + 0.00280616 Putrescine + 0.00280616 GSH + 0.00280616 Zn2 plus + 0.00280616 fe3 + 0.00280616 Cl + 0.00280616 Calomide + 0.00280616 Siroheme + 0.0250106 Bactoprenyl diphosphate + 0.0250106 Peptidoglycan polymer n subunits + 0.0250106 core oligosaccharide lipid A + 0.0311453 Phosphatidylglycerol dioctadecanoyl + 0.00280616 Mn2 plus + 0.00280616 Spermidine + 0.0311453 Stearoylcardiolipin B subtilis => 0.484608 PPi + 40 H plus + 40 ADP + 39.9972 Phosphate + 0.00280616 apo ACP + 0.00280616 Cobinamide + 0.0250106 Peptidoglycan polymer n 1 subunits + 0.00280616 Dimethylbenzimidazole + Biomass